A KEGG organism pathway
Organism: Xylella fastidiosa 9a5c (Prokaryotes > Bacteria > other Gammaproteobacteria > Xylella)
The steps and any description are KEGG's general ones. This genome's genes are matched to them by orthology.

Reaction sequence 1:
1) L-Glutamate => N-Acetyl-L-glutamate. Acetyl-CoA + L-Glutamate <=> CoA + N-Acetyl-L-glutamate (R00259, EC 2.3.1.1). Catalysed by bifunctional N-acetylglutamate synthase/kinase: XF_1001.
2) N-Acetyl-L-glutamate => N-Acetyl-L-glutamate 5-phosphate. ATP + N-Acetyl-L-glutamate <=> ADP + N-Acetyl-L-glutamate 5-phosphate (R02649, EC 2.7.2.8). Catalysed by bifunctional N-acetylglutamate synthase/kinase: XF_1001.
3) N-Acetyl-L-glutamate 5-phosphate => N-Acetyl-L-glutamate 5-semialdehyde. N-Acetyl-L-glutamate 5-semialdehyde + Orthophosphate + NADP+ <=> N-Acetyl-L-glutamate 5-phosphate + NADPH + H+ (R03443, EC 1.2.1.38). Catalysed by N-acetyl-gamma-glutamyl-phosphate reductase: XF_1002.
4) N-Acetyl-L-glutamate 5-semialdehyde => N-Acetylornithine. N-Acetylornithine + 2-Oxoglutarate <=> N-Acetyl-L-glutamate 5-semialdehyde + L-Glutamate (R02283, EC 2.6.1.11). Catalysed by acetylornithine/N-succinyldiaminopimelate aminotransferase: XF_1427.
5) N-Acetylornithine + Carbamoyl phosphate => N-Acetyl-L-citrulline. Carbamoyl phosphate + N-Acetylornithine <=> Orthophosphate + N-Acetyl-L-citrulline (R07245, EC 2.1.3.9). Catalysed by N-acetylornithine carbamoyltransferase: XF_0998.
6) N-Acetyl-L-citrulline => L-Citrulline. N-Acetyl-L-citrulline + H2O <=> Acetate + L-Citrulline (R09107, EC 3.5.1.16). Catalysed by acetylornithine deacetylase: XF_1000.
7) L-Citrulline + L-Aspartate => N-(L-Arginino)succinate. ATP + L-Citrulline + L-Aspartate <=> AMP + Diphosphate + N-(L-Arginino)succinate (R01954, EC 6.3.4.5). Catalysed by argininosuccinate synthase: XF_0999.
8) N-(L-Arginino)succinate => L-Arginine + Fumarate. N-(L-Arginino)succinate <=> Fumarate + L-Arginine (R01086, EC 4.3.2.1). Catalysed by argininosuccinate lyase: XF_1003.

Reaction sequence 2 (genes listed for only part of it):
1) Ammonia => L-Glutamine. ATP + L-Glutamate + Ammonia <=> ADP + Orthophosphate + L-Glutamine (R00253, EC 6.3.1.2). Catalysed by glutamine synthetase: XF_1842.
2) L-Glutamine => Carbamoyl phosphate. 2 ATP + L-Glutamine + HCO3- + H2O <=> 2 ADP + Orthophosphate + L-Glutamate + Carbamoyl phosphate (R00575, EC 6.3.5.5). Catalysed by carbamoyl-phosphate synthase large subunit: XF_1107; carbamoyl-phosphate synthase small subunit: XF_1106.
3) Carbamoyl phosphate => L-Citrulline. Reaction R01398. No gene is listed for this step.
4) L-Citrulline => N-(L-Arginino)succinate. Reaction R01954 (XF_0999), as in step 7 of reaction sequence 1.
5) N-(L-Arginino)succinate => L-Arginine. Reaction R01086 (XF_1003), as in step 8 of reaction sequence 1.
6) L-Arginine => CO2 + Ammonia. Reaction R13308. No gene is listed for this step.

Further reactions:
- N-Acetylornithine => L-Ornithine. N-Acetylornithine + H2O <=> Acetate + L-Ornithine (R00669, EC 3.5.1.16). Catalysed by acetylornithine deacetylase: XF_1000.
- L-Arginine => L-Ornithine + Urea. L-Arginine + H2O <=> L-Ornithine + Urea (R00551, EC 3.5.3.1). Catalysed by arginase: XF_1250.
- L-Glutamate <=> Ammonia. L-Glutamate + NAD+ + H2O <=> 2-Oxoglutarate + Ammonia + NADH + H+ (R00243, EC 1.4.1.2). Catalysed by glutamate dehydrogenase: XF_2091.
- L-Glutamine => Ammonia. L-Glutamine + H2O <=> L-Glutamate + Ammonia (R00256, EC 6.3.5.5). Catalysed by carbamoyl-phosphate synthase large subunit: XF_1107; carbamoyl-phosphate synthase small subunit: XF_1106.
- 2-Oxoglutarate => L-Glutamate. L-Alanine + 2-Oxoglutarate <=> Pyruvate + L-Glutamate (R00258, EC 2.6.1.2). Catalysed by alanine-synthesizing transaminase: XF_2396.

Compounds on the reference map, across all species:
CO2; Ammonia; L-Glutamate; 2-Oxoglutarate; L-Aspartate; L-Arginine; L-Glutamine; L-Ornithine; Urea; Fumarate; Carbamoyl phosphate; L-Citrulline; N-Acetylornithine; N-Acetyl-L-glutamate; Urea-1-carboxylate; N-Acetyl-L-glutamate 5-semialdehyde; N-(L-Arginino)succinate; N-Acetyl-L-glutamate 5-phosphate; N-Acetyl-L-citrulline; LysW-L-glutamate; LysW-L-glutamyl 5-phosphate; LysW-L-glutamate 5-semialdehyde; LysW-L-ornithine

The pathway described above: Arginine biosynthesis - Xylella fastidiosa 9a5c
KEGG pathway xfa00220
Class: Metabolism > Amino acid metabolism

Modules complete in this genome:
- Ornithine biosynthesis, glutamate => ornithine (M00028)
- Arginine biosynthesis, glutamate => acetylcitrulline => arginine (M00845)

Related pathways:
- Citrate cycle (TCA cycle); Pyrimidine metabolism; Alanine, aspartate and glutamate metabolism; Arginine and proline metabolism; D-Amino acid metabolism; Nitrogen metabolism
